tetrahydrofolate biosynthesis II in an organism or community that the file does not name
Subsystem of filtered-Reactions.tbl (DriesClose/Validation-PaRMMoSaHN), a genome-scale metabolic model of an organism or community that the file does not name. It holds 4 reactions and 2 genes.

- ATP + L-Glutamate + 10-Formyltetrahydrofolate → Phosphate + H+ + ADP + 10-Formyl-THF-L-glutamate in the cytosol. 10-Formyltetrahydrofolate:L-glutamate ligase (ADP-forming) (EC 6.3.2.12), encoded by HFBJIN_09220.
- ABEE + 6-hydroxymethyl dihydropterin → H2O + Dihydropteroate in the cytosol. 2-amino-4-hydroxy-6-hydroxymethyl-7,8-dihydropteridine:4-aminobenzoate 2-amino-4-hydroxydihydropteridine-6-methenyltransferase (EC 2.5.1.15), encoded by HFBJIN_01225.
- ATP + L-Glutamate + Dihydropteroate → Phosphate + H+ + ADP + Dihydrofolate in the cytosol. 7,8-dihydropteroate:L-glutamate ligase (ADP-forming) (EC 6.3.2.12), encoded by HFBJIN_09220.
- ABEE + 2-Amino-4-hydroxy-6-hydroxymethyl-7-8-dihydropteridinediphosphate → PPi + H+ + Dihydropteroate in the cytosol. 2-amino-4-hydroxy-6-hydroxymethyl-7,8-dihydropteridine-diphosphate:4-aminobenzoate 2-amino-4-hydroxydihydropteridine-6-methenyltransferase (EC 2.5.1.15), encoded by HFBJIN_01225.

Genes: HFBJIN_09220, HFBJIN_01225